One subsystem of P1_H11 (Mvgnu/glyclact), a genome-scale metabolic model of an organism or community that the file does not name: 8 reactions and 9 genes.
The model file names no subsystems; reactions are grouped by the subsystem or pathway that their identifiers have in BiGG, VMH, KEGG or MetaCyc, so a group may be only a fragment of its pathway.

reaction | equation | compartment | EC | gene rule | PMID
Isocitrate lyase | Isocitrate => Glyoxylate + Succinate | cytosol | 4.1.3.1 | NHGGOKFI_04218 | -
Malate synthase | Acetyl-CoA + Glyoxylate + H2O => CoA + H+ + L-Malate | cytosol | 2.3.3.9 | NHGGOKFI_04219 | -
Malic enzyme (NAD) | L-Malate + NAD+ => CO2 + NADH + Pyruvate | cytosol | 1.1.1.38, 1.1.1.39 | NHGGOKFI_00079 | -
Malic enzyme (NADP) | L-Malate + NADP+ => CO2 + NADPH + Pyruvate | cytosol | 1.1.1.40 | NHGGOKFI_03476 | -
Inorganic diphosphatase | H2O + Diphosphate => H+ + 2 Phosphate | cytosol | 3.6.1.1 | NHGGOKFI_01562 or NHGGOKFI_01683 or NHGGOKFI_03509 | -
Inorganic triphosphatase | H2O + Inorganic triphosphate => H+ + Phosphate + Diphosphate | cytosol | 3.6.1.25 | NHGGOKFI_01683 or NHGGOKFI_03509 | -
Phosphoenolpyruvate carboxylase | CO2 + H2O + Phosphoenolpyruvate => H+ + Oxaloacetate + Phosphate | cytosol | 4.1.1.31 | NHGGOKFI_04311 | -
Phosphoenolpyruvate carboxykinase | ATP + Oxaloacetate => ADP + CO2 + Phosphoenolpyruvate | cytosol | 4.1.1.49 | NHGGOKFI_03389 | -

Subsystem: Anaplerotic Reactions